# Cardiolipin Biosynthesis CL(18:1(11Z)/22:5(4Z,7Z,10Z,13Z,16Z)/22:5(7Z,10Z,13Z,16Z,19Z)/22:6(4Z,7Z,10Z,13Z,16Z,19Z)) (SMP0094269, PW095290)

Organism: Rattus norvegicus
Category: Metabolic

## Summary
Cardiolipin (CL) is an important component of the inner mitochondrial membrane where it constitutes about 20% of the total lipid composition. It is essential for the optimal function of numerous enzymes that are involved in mitochondrial energy metabolism (Wikipedia). Cardiolipin biosynthesis occurs mainly in the mitochondria, but there also exists an alternative synthesis route for CDP-diacylglycerol that takes place in the endoplasmic reticulum. This second route may supplement this pathway. All membrane-localized enzymes are coloured dark green in the image. First, dihydroxyacetone phosphate (or glycerone phosphate) from glycolysis is used by the cytosolic enzyme glycerol-3-phosphate dehydrogenase [NAD(+)] to synthesize sn-glycerol 3-phosphate. Second, the mitochondrial outer membrane enzyme glycerol-3-phosphate acyltransferase esterifies an acyl-group to the sn-1 position of sn-glycerol 3-phosphate to form 1-acyl-sn-glycerol 3-phosphate (lysophosphatidic acid or LPA). Third, the enzyme 1-acyl-sn-glycerol-3-phosphate acyltransferase converts LPA into phosphatidic acid (PA or 1,2-diacyl-sn-glycerol 3-phosphate) by esterifying an acyl-group to the sn-2 position of the glycerol backbone. PA is then transferred to the inner mitochondrial membrane to continue cardiolipin synthesis. Fourth, magnesium-dependent phosphatidate cytidylyltransferase catalyzes the conversion of PA into CDP-diacylglycerol. Fifth, CDP-diacylglycerol--glycerol-3-phosphate 3-phosphatidyltransferase synthesizes phosphatidylglycerophosphate (PGP). Sixth, phosphatidylglycerophosphatase and protein-tyrosine phosphatase dephosphorylates PGP to form phosphatidylglycerol (PG). Last, cardiolipin synthase catalyzes the synthesis of cardiolipin by transferring a phosphatidyl group from a second CDP-diacylglycerol to PG. It requires a divalent metal cation cofactor.

## Steps
1. NADH + Dihydroxyacetone phosphate + Hydrogen Ion => NAD + Glycerol 3-phosphate; catalysed by Glycerol-3-phosphate dehydrogenase [NAD(+)], cytoplasmic (Gpd1l)
2. Glycerol 3-phosphate + cis-Vaccenoyl-CoA => Coenzyme A + LPA(18:1(11Z)/0:0); catalysed by Glycerol-3-phosphate acyltransferase 2, mitochondrial (Gpat2)
3. Osbondoyl-CoA + LPA(18:1(11Z)/0:0) => Coenzyme A + PA(18:1(11Z)/22:5(4Z,7Z,10Z,13Z,16Z)); catalysed by 1-acylglycerol-3-phosphate O-acyltransferase 1
4. Transport: PA(18:1(11Z)/22:5(4Z,7Z,10Z,13Z,16Z)) [Mitochondrial Outer Membrane] => PA(18:1(11Z)/22:5(4Z,7Z,10Z,13Z,16Z)) [Mitochondrial Inner Membrane]
5. Cytidine triphosphate + PA(18:1(11Z)/22:5(4Z,7Z,10Z,13Z,16Z)) => CDP-DG(18:1(11Z)/22:5(4Z,7Z,10Z,13Z,16Z)) + Pyrophosphate; catalysed by Phosphatidate cytidylyltransferase (Cds2); EC 2.7.7.41
6. CDP-DG(18:1(11Z)/22:5(4Z,7Z,10Z,13Z,16Z)) + Glycerol 3-phosphate => Cytidine monophosphate + PGP(18:1(11Z)/22:5(4Z,7Z,10Z,13Z,16Z)); catalysed by CDP-diacylglycerol--glycerol-3-phosphate 3-phosphatidyltransferase (Pgs1); EC 2.7.8.5
7. Water + PGP(18:1(11Z)/22:5(4Z,7Z,10Z,13Z,16Z)) => PG(18:1(11Z)/22:5(4Z,7Z,10Z,13Z,16Z)) + Phosphate; catalysed by Phosphatidylglycerophosphatase and protein-tyrosine phosphatase 1 (Ptpmt1)
8. PG(18:1(11Z)/22:5(4Z,7Z,10Z,13Z,16Z)) + CDP-DG(22:5(7Z,10Z,13Z,16Z,19Z)/22:6(4Z,7Z,10Z,13Z,16Z,19Z)) => CL(18:1(11Z)/22:5(4Z,7Z,10Z,13Z,16Z)/22:5(7Z,10Z,13Z,16Z,19Z)/22:6(4Z,7Z,10Z,13Z,16Z,19Z)) + Cytidine monophosphate; catalysed by Cardiolipin synthase (CMP-forming) (Crls1)

## Linked pathways
Glycolysis via Dihydroxyacetone phosphate

## Proteins
Phosphatidate cytidylyltransferase (Cds2, G3V8W2); Phosphatidylglycerophosphatase and protein-tyrosine phosphatase 1 (Ptpmt1, G3V7B6); CDP-diacylglycerol--glycerol-3-phosphate 3-phosphatidyltransferase (Pgs1, D4A5W8); Cardiolipin synthase (CMP-forming) (Crls1, Q5U2V5); Glycerol-3-phosphate dehydrogenase [NAD(+)] (Gpd1l, D3ZAP9); Glycerol-3-phosphate acyltransferase 2, mitochondrial (Gpat2, D3ZI76); 1-acylglycerol-3-phosphate O-acyltransferase 1

## Metabolites
CDP-DG(18:1(11Z)/22:5(4Z,7Z,10Z,13Z,16Z)); CDP-DG(22:5(7Z,10Z,13Z,16Z,19Z)/22:6(4Z,7Z,10Z,13Z,16Z,19Z)); CL(18:1(11Z)/22:5(4Z,7Z,10Z,13Z,16Z)/22:5(7Z,10Z,13Z,16Z,19Z)/22:6(4Z,7Z,10Z,13Z,16Z,19Z)); Coenzyme A; Cytidine monophosphate; Cytidine triphosphate; Dihydroxyacetone phosphate; Glycerol 3-phosphate; Hydrogen Ion; LPA(18:1(11Z)/0:0); NAD; NADH; Osbondoyl-CoA; PA(18:1(11Z)/22:5(4Z,7Z,10Z,13Z,16Z)); PG(18:1(11Z)/22:5(4Z,7Z,10Z,13Z,16Z)); PGP(18:1(11Z)/22:5(4Z,7Z,10Z,13Z,16Z)); Phosphate; Pyrophosphate; Water; cis-Vaccenoyl-CoA